# De Novo Triacylglycerol Biosynthesis TG(14:0/18:2(9Z,12Z)/22:0) (SMP0088131, PW089150)

Organism: Rattus norvegicus
Category: Metabolic

## Description
A triglyceride (TG, triacylglycerol, TAG, or triacylglyceride) is an ester derived from glycerol and three fatty acids. Triglycerides are the main constituents of body fat in humans and other animals, as well as vegetable fat. They are also present in the blood to enable the bidirectional transference of adipose fat and blood glucose from the liver, and are a major component of human skin oils (Wikipedia). De novo biosynthesis of triglycerides is also known as the phosphatidic acid pathway, and it is mainly associated with the liver and adipose tissue. All membrane-localized enzymes are coloured dark green in the image. First, dihydroxyacetone phosphate (or glycerone phosphate) from glycolysis is used by the cytosolic enzyme glycerol-3-phosphate dehydrogenase [NAD(+)] to synthesize sn-glycerol 3-phosphate. Second, the mitochondrial outer membrane enzyme glycerol-3-phosphate acyltransferase esterifies an acyl-group to the sn-1 position of sn-glycerol 3-phosphate to form 1-acyl-sn-glycerol 3-phosphate (lysophosphatidic acid or LPA). The next three steps are localized to the endoplasmic reticulum membrane. The enzyme 1-acyl-sn-glycerol-3-phosphate acyltransferase converts LPA into phosphatidic acid (1,2-diacyl-sn-glycerol 3-phosphate) by esterifying an acyl-group to the sn-2 position of the glycerol backbone. Next, magnesium-dependent phosphatidate phosphatase catalyzes the conversion of phosphatidic acid into diacylglycerol. Last, the enzyme diacylglycerol O-acyltransferase synthesizes triacylglycerol from diacylglycerol and a fatty acyl-CoA.

## Steps
1. NADH + Dihydroxyacetone phosphate + Hydrogen Ion => NAD + Glycerol 3-phosphate; catalysed by Glycerol-3-phosphate dehydrogenase [NAD(+)], cytoplasmic (Gpd1l)
2. Tetradecanoyl-CoA + Glycerol 3-phosphate => Coenzyme A + LPA(14:0/0:0); catalysed by Glycerol-3-phosphate acyltransferase 2, mitochondrial (Gpat2)
3. Transport: LPA(14:0/0:0) [Mitochondrial Outer Membrane] => LPA(14:0/0:0) [Endoplasmic Reticulum Membrane]
4. Linoleoyl-CoA + LPA(14:0/0:0) => Coenzyme A + PA(14:0/18:2(9Z,12Z)); catalysed by 1-acylglycerol-3-phosphate O-acyltransferase 1
5. Water + PA(14:0/18:2(9Z,12Z)) => DG(14:0/18:2(9Z,12Z)/0:0) + Phosphate; catalysed by Lipin 2
6. DG(14:0/18:2(9Z,12Z)/0:0) + Docosanoyl-CoA => Coenzyme A + TG(14:0/18:2(9Z,12Z)/22:0); catalysed by Diacylglycerol O-acyltransferase (Dgat1)

## Linked pathways
Glycolysis via Dihydroxyacetone phosphate

## Proteins
Glycerol-3-phosphate dehydrogenase [NAD(+)] (Gpd1l, D3ZAP9); Glycerol-3-phosphate acyltransferase 2, mitochondrial (Gpat2, D3ZI76); 1-acylglycerol-3-phosphate O-acyltransferase 1; Lipin 2; Diacylglycerol O-acyltransferase 1 (Dgat1, Q9ERM3)

## Metabolites
Coenzyme A; DG(14:0/18:2(9Z,12Z)/0:0); Dihydroxyacetone phosphate; Docosanoyl-CoA; Glycerol 3-phosphate; Hydrogen Ion; LPA(14:0/0:0); Linoleoyl-CoA; NAD; NADH; PA(14:0/18:2(9Z,12Z)); Phosphate; TG(14:0/18:2(9Z,12Z)/22:0); Tetradecanoyl-CoA; Water